One subsystem of 546.470 (emmamglass/ProbioticsAndWomensHealth), a genome-scale metabolic model of Citrobacter freundii: 17 reactions and 18 genes.
The model file names no subsystems; reactions are grouped by the subsystem or pathway that their identifiers have in BiGG, VMH, KEGG or MetaCyc, so a group may be only a fragment of its pathway.
Identifiers like cbra:A6J81_16965 are KEGG genes, often of other species, which seem to stand in for this genome's matching genes.

1. (S)-2-acetolactate pyruvate-lyase (carboxylating), EC 2.2.1.6, 4.1.3.18
   2 Pyruvate + H+ -> CO2 + (2S)-2-hydroxy-2-methyl-3-oxobutanoate  (cytosol)
   Genes: cbra:A6J81_16965 or cbra:A6J81_17420 or msa:Mycsm_04004 or cpot:FOB25_07245 or rub:GBA63_11955 or cyo:CD187_00135 or cfd:CFNIH1_10100 or cyo:CD187_23910

2. (R)-2,3-Dihydroxy-3-methylbutanoate:NADP+ oxidoreductase (isomerizing), EC 1.1.1.86
   NADPH + H+ + (2S)-2-hydroxy-2-methyl-3-oxobutanoate <-> (2R)-2,3-dihydroxy-3-methylbutanoate + NADP  (cytosol)
   Genes: caf:AL524_03355

3. (R)-2,3-Dihydroxy-3-methylbutanoate hydro-lyase, EC 4.2.1.9
   (2R)-2,3-dihydroxy-3-methylbutanoate -> H2O + 3-Methyl-2-oxobutanoate  (cytosol)
   Genes: cpot:FOB25_11130

4. 2-Isopropylmalate Synthase, EC 2.3.3.13, 4.1.3.12
   H2O + Acetyl-CoA + 3-Methyl-2-oxobutanoate -> 2-Isopropylmalate + CoA + H+  (cytosol)
   Genes: cbra:A6J81_13010 or rim:ROI_02210

5. Isopropylmalate Isomerase, EC 4.2.1.33
   2-Isopropylmalate <-> H2O + 2-Isopropylmaleate  (cytosol)
   Genes: cyo:CD187_20165 or cfd:CFNIH1_10075

6. Isopropylmalate Isomerase, EC 4.2.1.33
   3-Isopropylmalate <-> 2-Isopropylmaleate + H2O  (cytosol)
   Genes: cyo:CD187_20165 or cfd:CFNIH1_10075

7. Valine--Pyruvate Aminotransferase, EC 2.6.1.66
   Pyruvate + L-Valine <-> L-Alanine + 3-Methyl-2-oxobutanoate  (cytosol)
   Genes: cbra:A6J81_24775 or lhk:LHK_02491 or cyo:CD187_00810

8. (S)-2-Acetolactate methylmutase, EC 1.1.1.86, 5.4.99.3
   (2S)-2-hydroxy-2-methyl-3-oxobutanoate <-> 2-Oxo-3-hydroxyisovalerate  (cytosol)
   Genes: caf:AL524_03355

9. (R)-2,3-Dihydroxy-3-methylbutanoate:NADP+ oxidoreductase, EC 1.1.1.86
   NADP + 2,3-Dihydroxy-isovalerate <-> NADPH + H+ + 2-Oxo-3-hydroxyisovalerate  (cytosol)
   Genes: caf:AL524_03355

10. (R)-2,3-Dihydroxy-3-methylpentanoate:NADP+ oxidoreductase, EC 1.1.1.86
   2,3-Dihydroxy-3-methylvalerate + NADP <-> NADPH + H+ + (R)-3-Hydroxy-3-methyl-2-oxopentanoate  (cytosol)
   Genes: caf:AL524_03355

11. (S)-2-Aceto-2-hydroxybutanoate:NADP+ oxidoreductase (isomerizing), EC 1.1.1.86, 5.4.99.3
   2-Aceto-2-hydroxybutanoate <-> (R)-3-Hydroxy-3-methyl-2-oxopentanoate  (cytosol)
   Genes: caf:AL524_03355

12. Dihydroxy-Acid Dehydratase, EC 4.2.1.9
   2,3-Dihydroxy-3-methylvalerate -> H2O + 3MOP  (cytosol)
   Genes: cpot:FOB25_11130

13. (R)-2-Methylmalate Hydro-Lyase, EC 4.2.1.35
   D-Citramalate <-> H2O + Citraconate  (cytosol)
   Genes: cyo:CD187_20165 or cfd:CFNIH1_10075

14. 2-methylmaleate hydratase
   Citraconate + H2O <-> D-erythro-3-Methylmalate  (cytosol)
   Genes: cyo:CD187_20165 or cfd:CFNIH1_10075

15. (2R,3S)-3-methylmalate:NAD+ oxidoreductase, EC 1.1.1.85
   NAD + D-erythro-3-Methylmalate -> NADH + CO2 + 2-Oxobutyrate  (cytosol)
   Genes: cyo:CD187_20155

16. Acetolactate Synthase, EC 2.2.1.6
   Pyruvate + H+ + 2-Oxobutyrate <-> CO2 + 2-Aceto-2-hydroxybutanoate  (cytosol)
   Genes: cbra:A6J81_16965 or cbra:A6J81_17420 or msa:Mycsm_04004 or cpot:FOB25_07245 or rub:GBA63_11955 or cyo:CD187_00135 or cfd:CFNIH1_10100 or cyo:CD187_23910

17. (2R,3S)-3-isopropylmalate:NAD+ oxidoreductase, EC 1.1.1.85
   NAD + 3-Isopropylmalate <-> 2-isopropyl-3-oxosuccinate + NADH + H+  (cytosol)
   Genes: cyo:CD187_20155

Subsystem: Valine, leucine and isoleucine biosynthesis